One subsystem of FNEB7-bin-3_model_KBase_model (celawson87/reverseEcology), a genome-scale metabolic model of an organism or community that the file does not name: 5 reactions and 7 genes.
The model file names no subsystems; reactions are grouped by the subsystem or pathway that their identifiers have in BiGG, VMH, KEGG or MetaCyc, so a group may be only a fragment of its pathway.

1. ATP:D-fructose-1-phosphate 6-phosphotransferase, EC 2.7.1.56
   ATP + D-fructose-1-phosphate ⇌ ADP + H+ + D-fructose-1,6-bisphosphate  (cytosol_0)
   Genes: FNEB7-bin-3.genome.CDS.5128

2. GDP-L-fucose:NADP+ 4-oxidoreductase (3,5-epimerizing), EC 1.1.1.271
   NADP + GDP-L-fucose ⇌ NADPH + H+ + GDP-4-dehydro-D-rhamnose  (cytosol_0)
   Genes: FNEB7-bin-3.genome.CDS.4784

3. D-Mannose 6-phosphate 1,6-phosphomutase, EC 5.4.2.8
   D-mannose-6-phosphate ⇌ D-Mannose1-phosphate  (cytosol_0)
   Genes: FNEB7-bin-3.genome.CDS.5935 or FNEB7-bin-3.genome.CDS.7587

4. GTP:alpha-D-mannose-1-phosphate guanylyltransferase, EC 2.7.7.13
   GTP + D-Mannose1-phosphate ⇌ PPi + GDP-mannose  (cytosol_0)
   Genes: ((FNEB7-bin-3.genome.CDS.5904)) or ((FNEB7-bin-3.genome.CDS.5904))

5. GDP mannose 4 6 hydro lyase GDP 4 dehydro 6 deoxy D mannose forming, EC 4.2.1.47
   GDP-mannose → H2O + GDP-4-dehydro-D-rhamnose  (cytosol_0)
   Genes: FNEB7-bin-3.genome.CDS.5066 or FNEB7-bin-3.genome.CDS.4251

Subsystem: Fructose and mannose metabolism